Gut microbiome atlas model msp_1276, a genome-scale metabolic model of Succinatimonas hippei (metagenomic species pangenome msp_1276): subsystems with one or two reactions
The model file names no subsystems; reactions are grouped by the subsystem or pathway that their identifiers have in BiGG, VMH, KEGG or MetaCyc, so a group may be only a fragment of its pathway.

(aminomethyl)phosphonate degradation
1. Pyrophosphate phosphohydrolase, EC 3.6.1.1
   H2O + PPi -> 2 Phosphate + 2 H+  (cytosol)

Nitrogen metabolism
1. Carbonic acid hydro-lyase, EC 4.2.1.1
   H+ + H2CO3 <-> H2O + CO2  (cytosol)
2. ATP:carbamate phosphotransferase, EC 2.7.2.2
   ADP + Carbamoylphosphate -> ATP + H+ + Carbamate  (cytosol)

pyruvate fermentation to acetate and lactate I
1. pyruvate:NAD+ 2-oxidoreductase (CoA-acetylating), EC 1.2.4.1, 1.8.1.4, 2.3.1.12, 1.2.1.51
   NAD + CoA + Pyruvate -> NADH + CO2 + Acetyl-CoA  (cytosol)

Fatty Acid Degradation
1. Acetyl-CoA:acetyl-CoA C-acetyltransferase, EC 2.3.1.16, 2.3.1.9
   CoA + Acetoacetyl-CoA -> 2 Acetyl-CoA  (cytosol)
2. primary_alcohol:NAD+ oxidoreductase, EC 1.1.1.1, 1.1.1.71
   NADH + H+ + RCHO -> NAD + 1-Alcohol  (cytosol)

superoxide radicals degradation
1. Superoxide:superoxide oxidoreductase, EC 1.15.1.1
   2 O2- -> O2 + H2O2  (cytosol)

glucose and glucose-1-phosphate degradation
1. D-Glucose-1-phosphate phosphohydrolase, EC 3.1.3.10
   H2O + Glucose-1-phosphate -> Phosphate + D-Glucose + H+  (cytosol)

D-Alanine metabolism
1. L-Alanine racemase, EC 5.1.1.1
   L-Alanine <-> D-Alanine  (cytosol)
2. D-AlanineD-Alanine ligase (ADP-forming), EC 6.3.2.4
   ATP + 2 D-Alanine -> ADP + Phosphate + H+ + Ala-Ala  (cytosol)

superpathway of chorismate metabolism
1. GTP 7,8-8,9-dihydrolase, EC 3.5.4.16
   H2O + GTP -> Formate + H+ + 7,8-Dihydroneopterin 3'-triphosphate  (cytosol)

S-methyl-5-thio-alpha-D-ribose 1-phosphate degradation II
1. O-Acetyl-L-homoserine acetate-lyase (adding methanethiol), EC 2.5.1.49, 4.2.99.10
   MTTL + O-Acetyl-L-homoserine -> Acetate + L-Methionine + H+  (cytosol)

Steroid biosynthesis
1. Farnesyl-diphosphate:farnesyl-diphosphate farnesyltransferase, EC 2.5.1.21
   2 Farnesyldiphosphate -> PPi + Presqualene diphosphate  (cytosol)
2. Presqualene diphosphate:farnesyl-diphosphate farnesyltransferase, EC 2.5.1.21
   NADPH + H+ + Presqualene diphosphate -> NADP + PPi + Supraene  (cytosol)

glycerol degradation V
1. Phosphoenolpyruvate:glycerone phosphotransferase, EC 2.7.1.121
   Phosphoenolpyruvate + Glycerone -> Pyruvate + Glycerone-phosphate  (cytosol)

Carbon fixation in photosynthetic organisms
1. D-Fructose 6-phosphate:D-glyceraldehyde-3-phosphate glycolaldehyde, EC 2.2.1.1
   D-fructose-6-phosphate + Glyceraldehyde3-phosphate <-> D-Xylulose5-phosphate + D-Erythrose4-phosphate  (cytosol)
2. Sedoheptulose 1,7-bisphosphate D-glyceraldehyde-3-phosphate-lyase, EC 4.1.2.13
   Sedoheptulose 1,7-bisphosphate <-> Glycerone-phosphate + D-Erythrose4-phosphate  (cytosol)

Fatty acid elongation
1. Acetyl-CoA:acetyl-CoA C-acetyltransferase, EC 2.3.1.9, 2.3.1.16
   CoA + 3-Oxohexanoyl-CoA -> Acetyl-CoA + Butyryl-CoA  (cytosol)

Synthesis and degradation of ketone bodies
1. (S)-3-Hydroxy-3-methylglutaryl-CoA acetoacetate-lyase, EC 4.1.3.4
   HMG-CoA <-> Acetyl-CoA + Acetoacetate  (cytosol)

superpathway of (Kdo)2-lipid A biosynthesis
1. D-Arabinose-5-phosphate ketol-isomerase, EC 5.3.1.13
   D-Arabinose5-phosphate <-> D-Ribulose5-phosphate  (cytosol)

D-arabinose degradation II
1. D-Arabinose ketol-isomerase, EC 5.3.1.3
   D-Arabinose <-> D-Ribulose  (cytosol)

4-hydroxyphenylacetate degradation
1. 4-hydroxy-2-oxo-heptandioate succinate semialdehyde-lyase, EC 4.1.2.-
   4-Hydroxy-2-ketopimelate <-> Pyruvate + 4-Oxobutanoate  (cytosol)

sedoheptulose bisphosphate bypass
1. ATP:Sedoheptulose 7-phosphate 1-phosphotransferase, EC 2.7.1.11
   ATP + Sedoheptulose7-phosphate -> ADP + Sedoheptulose 1,7-bisphosphate  (cytosol)

L-lysine biosynthesis I
1. L-Aspartate-4-semialdehyde hydro-lyase (adding pyruvate and, EC 4.2.1.52
   Pyruvate + L-Aspartate4-semialdehyde -> 2 H2O + H+ + Dihydrodipicolinate  (cytosol)

C5-Branched dibasic acid metabolism
1. Itaconate:CoA ligase (ADP-forming), EC 6.2.1.5
   ATP + CoA + Itaconate <-> ADP + Phosphate + Itaconyl-CoA  (cytosol)

Benzoate degradation
1. 4-Carboxymuconolactone carboxy-lyase, EC 4.1.1.44
   H+ + 4-Carboxymuconolactone <-> CO2 + 3-oxoadipate-enol-lactone  (cytosol)
2. 4-Carboxymethylbut-3-en-4-olide enol-lactonohydrolase, EC 3.1.1.24
   H2O + 3-oxoadipate-enol-lactone -> H+ + 3-Oxoadipate  (cytosol)

superpathway of pentose and pentitol degradation
1. D-Arabinonate hydro-lyase, EC 4.2.1.5
   D-Arabinonate -> H2O + 2-Dehydro-3-deoxy-D-xylonate  (cytosol)

methylglyoxal degradation VI
1. (R)-Propane-1,2-diol:NAD+ oxidoreductase, EC 1.1.1.77
   NADH + H+ + D-Lactaldehyde -> NAD + (R)-1,2-Propanediol  (cytosol)

L-cysteine degradation III
1. 3-mercaptopyruvate:cyanide sulfurtransferase, EC 2.8.1.2
   HCN + Mercaptopyruvate <-> Pyruvate + H+ + Thiocyanate  (cytosol)

superpathway of seleno-compound metabolism
1. O3-Acetyl-L-serine acetate-lyase (adding hydrogen sulfide), EC 2.5.1.47
   O-Acetyl-L-serine + Selenide <-> Acetate + H+ + Selenocysteine  (cytosol)

Caprolactam degradation
1. epsilon-Caprolactone lactonohydrolase, EC 3.1.1.17
   H2O + 2-Oxepanone -> H+ + 6-Hydroxyhexanoate  (cytosol)

arachidonate metabolites biosynthesis
1. (5-Glutamyl)-peptide:amino-acid 5-glutamyltransferase, EC 2.3.2.2
   H2O + Leukotriene C4 <-> L-Glutamate + LTD4  (cytosol)

Cyanoamino acid metabolism
1. (5-Glutamyl)-peptide:amino-acid 5-glutamyltransferase, EC 2.3.2.2
   L-Glutamate + L-3-Cyanoalanine <-> H2O + gamma-Glutamyl-beta-cyanoalanine  (cytosol)
2. gamma-Glutamyl-beta-aminopropiononitrile amidohydrolase, EC 2.3.2.2
   L-Glutamate + 3-Aminopropiononitrile <-> H2O + gamma-Glutamyl-3-aminopropiononitrile  (cytosol)

D-Arginine and D-ornithine metabolism
1. D-threo-2,4-diaminopentanoate:NADP+ oxidoreductase(phosphorylating), EC 1.2.1.12, 1.4.1.12
   H2O + NADP + 2,4-Diaminopentanoate <-> NADPH + NH3 + H+ + 2-Amino-4-oxopentanoate  (cytosol)

lactose degradation II
1. 3-Ketolactose galactohydrolase, EC 3.2.1.23
   H2O + 3-Ketolactose -> beta-D-Glucose + 3-Keto-beta-D-galactose  (cytosol)

Aminobenzoate degradation
1. NADPH:p-benzoquinone oxidoreductase, EC 1.6.5.6, 1.6.5.2
   NADPH + H+ + Chinone -> NADP + Quinol  (cytosol)
2. Acylamide aminohydrolase, EC 3.5.1.4
   H2O + Benzamide -> NH3 + Benzoate  (cytosol)

Styrene degradation
1. AMID5, EC 3.5.1.4
   H2O + Acrylamide -> NH3 + Acrylate  (cytosol)

Butirosin and neomycin biosynthesis
1. FMNH2:NAD+ oxidoreductase, EC 1.5.1.29
   NADH + FMN + H+ -> NAD + FMNH2  (cytosol)
2. FMNH2:NADP+ oxidoreductase, EC 1.5.1.29
   NADPH + FMN + H+ -> NADP + FMNH2  (cytosol)

superpathway of ergosterol biosynthesis I
1. Squalene synthase, EC 2.5.1.21
   NADPH + H+ + 2 Farnesyldiphosphate -> NADP + 2 PPi + Supraene  (cytosol)

Limonene and pinene degradation
1. Aldehyde:NAD+ oxidoreductase, EC 1.2.1.3
   H2O + NAD + Perillaldehyde -> NADH + 2 H+ + Perillic acid  (cytosol)
2. 4-isopropenyl-7-methyloxepan-2-one lactonohydrolase, EC 3.1.1.83
   H2O + (4S,7R)-4-Isopropenyl-7-methyl-2-oxo-oxepanone -> (3S)-6-Hydroxy-3-isopropenyl-heptanoate  (cytosol)

Biosynthesis of ansamycins
1. sedoheptulose-7-phosphate:D-glyceraldehyde-3-phosphate, EC 2.2.1.1
   ribose-5-phosphate + Aminofructose 6-phosphate -> Sedoheptulose7-phosphate + Iminoerythrose 4-phosphate  (cytosol)

Naphthalene degradation
1. alcohol:NAD+ oxidoreductase, EC 1.1.1.1
   NADH + H+ + 1-Naphthaldehyde -> NAD + 1-Naphthalenemethanol  (cytosol)
2. alcohol:NAD+ oxidoreductase, EC 1.1.1.1
   NADH + H+ + 2-Naphthaldehyde -> NAD + (2-Naphthyl)methanol  (cytosol)

Metabolism of xenobiotics by cytochrome P450
1. 1,2-Dihydronaphthalene-1,2-diol dehydrogenase, EC 1.3.1.20
   NADP + 1,2-Dihydronaphthalene-1,2-diol -> NADPH + H+ + 1,2-Naphthalenediol  (cytosol)

adenosylcobalamin biosynthesis II (aerobic)
1. S-adenosyl-L-methionine:precorrin-1 C-methyltransferase, EC 2.1.1.107
   S-Adenosyl-homocysteine + H+ + Precorrin 2 -> S-Adenosyl-L-methionine + Precorrin 1  (cytosol)
2. S-adenosyl-L-methionine:uroporphyrinogen-III C-methyltransferase, EC 2.1.1.107
   S-Adenosyl-homocysteine + H+ + Precorrin 1 -> S-Adenosyl-L-methionine + UroporphyrinogenIII  (cytosol)

long-chain fatty acid activation
1. fatty-acid--CoA ligase (tetradecanoate), EC 6.2.1.3
   ATP + CoA + H+ + Myristic acid -> PPi + AMP + Myristoyl-CoA  (cytosol)

N-Glycan biosynthesis
1. GDPmannose:dolichyl-phosphate O-beta-D-mannosyltransferase, EC 2.4.1.83
   GDP-mannose + Dolichyl phosphate <-> GDP + Dolichyl phosphate D-mannose  (cytosol)

S-adenosyl-L-methionine cycle I
1. S-(5-deoxy-D-ribos-5-yl)-L-homocysteine homocysteine-lyase, EC 4.4.1.21
   S-Ribosylhomocysteine -> Homocysteine + 4-5-dihydroxy-2-3-pentanedione  (cytosol)

Ether lipid metabolism
1. Acetyl-CoA:1-alkyl-sn-glycero-3-phosphate 2-O-acetyltransferase, EC 2.3.1.51
   Acyl-CoA + 1-Alkyl-sn-glycero-3-phosphate -> CoA + 2-Acyl-1-alkyl-sn-glycero-3-phosphate  (cytosol)

Glycosphingolipid biosynthesis - ganglio series
1. N-Acetyl-D-galactosaminyl-(N-acetylneuraminyl)-D-galactosyl-D-, EC 3.2.1.52
   H2O + GM2 -> N-Acetyl-D-chondrosamine + GM3  (cytosol)

Penicillin and cephalosporin biosynthesis
1. Penicillin hydrolase, EC 3.5.2.6
   H2O + Penam -> H+ + Penicilloic acid  (cytosol)

UREA CYCLE
1. rxn07456, EC 6.3.5.5
   2 ATP + NH3 + H2CO3 -> 2 ADP + Phosphate + H+ + Carbamoylphosphate  (cytosol)

vancomycin resistance I
1. D-Ala-D-Ala dipeptidase, EC 3.4.13.22, 3.4.17.14
   H2O + Ala-Ala <-> 2 D-Alanine  (cytosol)

Biosynthesis of unsaturated fatty acids
1. rxn07573, EC 1.1.1.-
   NADPH + H+ + 3-Oxostearoyl-CoA -> NADP + 3-Hydroxystearoyl-CoA  (cytosol)

superpathway of cytosolic glycolysis (plants), pyruvate dehydrogenase and TCA cycle
1. 2-Oxogluterate dehydrogenase, EC 1.2.4.2, 1.8.1.4, 2.3.1.61
   NAD + CoA + 2-Oxoglutarate -> NADH + CO2 + Succinyl-CoA  (cytosol)

superpathway of fatty acid biosynthesis II (plant)
1. enoyl-[acyl-carrier-protein] reductase (NADH) (n-C16:0), EC 1.3.1.9
   NADH + H+ + (2E)-Hexadecenoyl-[acp] -> NAD + Palmitoyl-ACP  (cytosol)

superpathway of branched chain amino acid biosynthesis
1. ketol-acid reductoisomerase (2-Acetolactate), EC 1.1.1.86
   NADPH + H+ + 2-Aceto-2-hydroxybutanoate -> NADP + 2,3-Dihydroxy-3-methylvalerate  (cytosol)

superpathway of fatty acid biosynthesis initiation (E. coli)
1. Malonyl-ACP decarboxylase, EC 2.3.1.-, 2.3.1.41, 4.1.1.-
   H+ + Malonyl-acyl-carrierprotein- -> CO2 + Acetyl-ACP  (cytosol)

superpathway of phospholipid biosynthesis I (bacteria)
1. stearoyl-glycerol-3-phosphate O-acyltransferase, EC 2.3.1.15
   Glycerol-3-phosphate + strcoa -> CoA + 1-octadecanoyl-sn-glycerol 3-phosphate  (cytosol)

Selenocompound metabolism
1. Hydrogen selenide:NADP+ oxidoreductase, EC 1.8.1.-
   3 NADPH + 3 H+ + Selenite -> 3 H2O + 3 NADP + Selenide  (cytosol)

Arachidonic acid metabolism
1. (5-Glutamyl)-peptide:amino-acid 5-glutamyltransferase, EC 2.3.2.2
   Leukotriene C4 + Amino acid <-> LTD4 + 5-L-Glutamyl amino acid  (cytosol)

ketogluconate metabolism
1. 2-dehydro-L-idonate:NADP+ 5-oxidoreductase, EC 1.1.1.274
   NADP + L-Sorbosonate <-> NADPH + H+ + 2,5-diketo-D-gluconate  (cytosol)

ATP biosynthesis
1. ATP synthase (four protons for one ATP) (periplasm), EC 3.6.3.14, 7.1.2.2
   ADP [cytosol] + Phosphate [cytosol] + 4 H+ [extracellularC] -> H2O [cytosol] + ATP [cytosol] + 3 H+ [cytosol]

L-leucine degradation I
1. 4-Methyl-2-oxopentanoate:NAD+ oxidoreductase, EC 1.2.1.25
   ADP + Phosphate + Isovaleryl-CoA -> ATP + CoA + Isovaleric acid  (cytosol)